One subsystem of AGORA2 Staphylococcus aureus CA 347, a genome-scale metabolic model of Staphylococcus aureus CA 347, version 2.01: 3 reactions and 3 genes.

reaction | equation | compartment | EC | gene rule | PMID
L-arabinitol:NADP oxidoreductase | L-arabinitol + NADP+ ⇌ L-arabinose + H+ + NADPH | cytosol | 1.1.1.21 | CA347_RS09210 or CA347_RS03660 | -
L-ribulose-5-phosphate 3-epimerase | L-Ribulose 5-phosphate ⇌ L-Xylulose 5-phosphate | cytosol | 5.1.3.22, 5.-.-.- | 1323661.3.1109_38.peg | -
UDPglucoseNAD+ oxidoreductase | H2O + 2 NAD+ + UDPglucose ⇌ 3 H+ + 2 NADH + UDP-D-glucuronate | cytosol | 1.1.1.22 | - | -

Subsystem: Pentose and glucuronate interconversions